One subsystem of Generic genome-scale metabolic model of Homo sapiens (WalhoutLab/eFPA), a genome-scale metabolic model of Homo sapiens: 65 reactions and 21 genes.

1. HMR_3925, EC 1.5.1.34
   dihydrobiopterin + H+ + NADH <-> NAD+ + tetrahydrobiopterin  (cytosol)
   Genes: QDPR
   Evidence: PMID 7317032

2. HMR_4654, EC 1.5.1.3
   folate + NADH <-> dihydrofolate + NAD+  (cytosol)
   Genes: DHFR2 or DHFR
   Evidence: PMID 15153070, 1631094, 6882460

3. HMR_4332, EC 1.5.1.3
   dihydrofolate + H+ + NADH <-> NAD+ + THF  (cytosol)
   Genes: DHFR2 or DHFR
   Evidence: PMID 15153070, 1631094, 6882460

4. HMR_3972
   formaldehyde + THF -> 5,10-methylene-THF + H2O  (cytosol)

5. HMR_4442, EC 1.5.1.5
   5,10-methenyl-THF + NADPH <-> 5,10-methylene-THF + NADP+  (cytosol)
   Genes: MTHFD1
   Evidence: PMID 12937168, 14597174, 15033905, 16171773, 23838, 3053686, 8218174

6. HMR_4446, EC 1.5.1.20
   5,10-methylene-THF + 2 H+ + NADPH -> 5-methyl-THF + NADP+  (cytosol)
   Genes: MTHFR
   Evidence: PMID 7920641

7. HMR_4448, EC 1.5.1.20
   5,10-methylene-THF + 2 H+ + NADH -> 5-methyl-THF + NAD+  (cytosol)
   Genes: MTHFR
   Evidence: PMID 1119805, 2383427

8. HMR_8144, EC 1.5.1.5
   5,10-methenyl-THF + NADH <-> 5,10-methylene-THF + NAD+  (cytosol)
   Genes: MTHFD1

9. HMR_4333, EC 1.5.1.3
   dihydrofolate + H+ + NADPH <-> NADP+ + THF  (cytosol)
   Genes: DHFR2 or DHFR
   Evidence: PMID 15153070, 16171773, 1631094, 6882460, 962851

10. HMR_4338, EC 3.5.4.9, 6.3.4.3
   ATP + formate + THF -> 10-formyl-THF + ADP + Pi  (cytosol)
   Genes: MTHFD1
   Evidence: PMID 12024029, 16171773, 3053686

11. HMR_4336, EC 1.5.1.6
   10-formyl-THF + H2O + NADP+ -> CO2 + H+ + NADPH + THF  (cytosol)
   Genes: ALDH1L2 or ALDH1L1
   Evidence: PMID 10204077, 12065246, 2733692, 3196754

12. HMR_8108, EC 6.3.2.17
   4 ATP + 4 glutamate + THF -> 4 ADP + 4 H+ + pentaglutamyl-folate(THF) + 4 Pi  (cytosol)
   Genes: FPGS

13. HMR_8109, EC 6.3.2.17
   ATP + glutamate + pentaglutamyl-folate(THF) -> ADP + H+ + hexaglutamyl-folate(THF) + Pi  (cytosol)
   Genes: FPGS

14. HMR_8110, EC 6.3.2.17
   ATP + glutamate + hexaglutamyl-folate(THF) -> ADP + H+ + heptaglutamyl-folate(THF) + Pi  (cytosol)
   Genes: FPGS

15. HMR_4503, EC 3.5.4.9
   10-formyl-THF + H+ <-> 5,10-methenyl-THF + H2O  (cytosol)
   Genes: MTHFD1
   Evidence: PMID 12937168, 16171773, 3053686

16. HMR_3929, EC 4.3.1.4
   5,10-methenyl-THF + NH3 <-> 5-formiminotetrahydrofolate + H+  (cytosol)
   Genes: FTCD
   Evidence: PMID 10673422, 10773664, 14697341, 15272307, 7050870

17. HMR_7908, EC 6.3.2.17
   10-formyl-THF + 4 ATP + 4 glutamate -> 10-formyl-THF-glu(5) + 4 ADP + 4 H+ + 4 Pi  (cytosol)
   Genes: FPGS

18. HMR_7910, EC 6.3.2.17
   10-formyl-THF-glu(5) + ATP + glutamate -> 10-formyl-THF-glu(6) + ADP + H+ + Pi  (cytosol)
   Genes: FPGS

19. HMR_7912, EC 6.3.2.17
   10-formyl-THF-glu(6) + ATP + glutamate -> 10-formyl-THF-glu(7) + ADP + H+ + Pi  (cytosol)
   Genes: FPGS

20. HMR_4655, EC 1.5.1.3
   folate + NADPH <-> dihydrofolate + NADP+  (cytosol)
   Genes: DHFR2 or DHFR
   Evidence: PMID 15153070, 16171773, 1631094, 4396284, 6882460, 962851

21. HMR_8105, EC 6.3.2.17
   4 ATP + dihydrofolate + 4 glutamate -> 4 ADP + 4 H+ + pentaglutamyl-folate(DHF) + 4 Pi  (cytosol)
   Genes: FPGS

22. HMR_8106, EC 6.3.2.17
   ATP + glutamate + pentaglutamyl-folate(DHF) -> ADP + H+ + hexaglutamyl-folate(DHF) + Pi  (cytosol)
   Genes: FPGS

23. HMR_8107, EC 6.3.2.17
   ATP + glutamate + hexaglutamyl-folate(DHF) -> ADP + H+ + heptaglutamyl-folate(DHF) + Pi  (cytosol)
   Genes: FPGS

24. HMR_4656, EC 1.5.1.3
   folate + NADPH -> dihydrofolate + NADP+  (mitochondria)
   Genes: DHFR2 or DHFR
   Evidence: PMID 15153070, 16171773, 1631094, 4396284, 6882460, 962851

25. HMR_4335, EC 1.5.1.3
   dihydrofolate + H+ + NADPH <-> NADP+ + THF  (mitochondria)
   Genes: DHFR2 or DHFR
   Evidence: PMID 15153070, 16171773, 1631094, 6882460, 962851

26. HMR_3923, EC 1.8.1.4, 2.1.2.10
   glycine + NAD+ + THF -> 5,10-methylene-THF + CO2 + H+ + NADH + NH3  (mitochondria)
   Genes: DLD and GCSH and AMT and GLDC
   Evidence: PMID 7916605

27. HMR_4440, EC 1.5.1.15
   5,10-methenyl-THF + NADH <-> 5,10-methylene-THF + NAD+  (mitochondria)
   Genes: MTHFD2 or MTHFD2L
   Evidence: PMID 12024029, 1392622, 16171773, 3258307, 8218174

28. HMR_4444, EC 1.5.1.5
   5,10-methenyl-THF + NADPH <-> 5,10-methylene-THF + NADP+  (mitochondria)
   Genes: MTHFD2 or MTHFD1 or MTHFD1L
   Evidence: PMID 12937168, 14597174, 15033905, 16171773, 23838, 3053686, 8218174

29. HMR_4340, EC 3.5.4.9, 6.3.4.3
   ATP + formate + THF -> 10-formyl-THF + ADP + Pi  (mitochondria)
   Genes: MTHFD2 or MTHFD1L or MTHFD2L
   Evidence: PMID 12024029, 16171773, 3053686

30. HMR_4505, EC 3.5.4.9
   10-formyl-THF + H+ <-> 5,10-methenyl-THF + H2O  (mitochondria)
   Genes: MTHFD2 or MTHFD1L or MTHFD2L
   Evidence: PMID 12937168, 16171773, 3053686

31. HMR_4665, EC 2.1.2.10
   5,10-methenyl-THF + H2O -> 5-formyl-THF + H+  (mitochondria)
   Genes: DLD and GCSH and AMT and GLDC
   Evidence: PMID 7916605

32. HMR_4666, EC 6.3.3.2
   5-formyl-THF + ATP -> 5,10-methenyl-THF + ADP + Pi  (mitochondria)
   Genes: MTHFS
   Evidence: PMID 12207015, 12764149, 8522195

33. HMR_7909, EC 6.3.2.17
   10-formyl-THF + 4 ATP + 4 glutamate -> 10-formyl-THF-glu(5) + 4 ADP + 4 H+ + 4 Pi  (mitochondria)
   Genes: FPGS

34. HMR_7911, EC 6.3.2.17
   10-formyl-THF-glu(5) + ATP + glutamate -> 10-formyl-THF-glu(6) + ADP + H+ + Pi  (mitochondria)
   Genes: FPGS

35. HMR_7913, EC 6.3.2.17
   10-formyl-THF-glu(6) + ATP + glutamate -> 10-formyl-THF-glu(7) + ADP + H+ + Pi  (mitochondria)
   Genes: FPGS

36. HMR_8115, EC 6.3.2.17
   4 ATP + 4 glutamate + THF -> 4 ADP + 4 H+ + pentaglutamyl-folate(THF) + 4 Pi  (mitochondria)
   Genes: FPGS

37. HMR_8116, EC 6.3.2.17
   ATP + glutamate + pentaglutamyl-folate(THF) -> ADP + H+ + hexaglutamyl-folate(THF) + Pi  (mitochondria)
   Genes: FPGS

38. HMR_8117, EC 6.3.2.17
   ATP + glutamate + hexaglutamyl-folate(THF) -> ADP + H+ + heptaglutamyl-folate(THF) + Pi  (mitochondria)
   Genes: FPGS

39. HMR_8112, EC 6.3.2.17
   4 ATP + dihydrofolate + 4 glutamate -> 4 ADP + 4 H+ + pentaglutamyl-folate(DHF) + 4 Pi  (mitochondria)
   Genes: FPGS

40. HMR_8113, EC 6.3.2.17
   ATP + glutamate + pentaglutamyl-folate(DHF) -> ADP + H+ + hexaglutamyl-folate(DHF) + Pi  (mitochondria)
   Genes: FPGS

41. HMR_8114, EC 6.3.2.17
   ATP + glutamate + hexaglutamyl-folate(DHF) -> ADP + H+ + heptaglutamyl-folate(DHF) + Pi  (mitochondria)
   Genes: FPGS

42. 5-Formyltetrahydrofolate:L-Glutamate N-Formiminotransferase, EC 2.1.2.5
   5-formyl-THF + glutamate -> H+ + THF + N-formyl-L-glutamate  (cytosol)
   Genes: FTCD

43. HMR_7145, EC 4.1.99.18
   GTP + H2O -> cPMP + PPi  (cytosol)
   Genes: MOCS1

44. HMR_7146
   cPMP + 7 H+ + 8 NADPH + 2 PAPS -> 8 H2O + molybdopterin + 8 NADP+ + 2 PAP  (cytosol)
   Genes: MOCS2

45. HMR_7147, EC 2.7.7.75
   ATP + H+ + molybdopterin -> adenylated molybdopterin + PPi  (cytosol)
   Genes: GPHN

46. HMR_7922, EC 3.4.19.9
   10-formyl-THF-glu(7) + H2O -> 10-formyl-THF-glu(6) + glutamate  (extracellular)
   Genes: GGH

47. HMR_7921, EC 3.4.19.9
   10-formyl-THF-glu(6) + H2O -> 10-formyl-THF-glu(5) + glutamate  (extracellular)
   Genes: GGH

48. HMR_7920, EC 3.4.19.9
   10-formyl-THF-glu(5) + 4 H2O -> 10-formyl-THF + 4 glutamate  (extracellular)
   Genes: GGH

49. HMR_7925, EC 3.4.19.9
   10-formyl-THF-glu(7) + H2O -> 10-formyl-THF-glu(6) + glutamate  (lysosome)
   Genes: GGH

50. HMR_7919, EC 3.4.19.9
   10-formyl-THF-glu(6) + H2O -> 10-formyl-THF-glu(5) + glutamate  (lysosome)
   Genes: GGH

51. HMR_7916, EC 3.4.19.9
   10-formyl-THF-glu(5) + 4 H2O -> 10-formyl-THF + 4 glutamate  (lysosome)
   Genes: GGH

52. HMR_8139, EC 3.4.19.9
   H2O + heptaglutamyl-folate(DHF) -> glutamate + hexaglutamyl-folate(DHF)  (extracellular)
   Genes: GGH

53. HMR_8135, EC 3.4.19.9
   H2O + hexaglutamyl-folate(DHF) -> glutamate + pentaglutamyl-folate(DHF)  (extracellular)
   Genes: GGH

54. HMR_8129, EC 3.4.19.9
   4 H2O + pentaglutamyl-folate(DHF) -> dihydrofolate + 4 glutamate  (extracellular)
   Genes: GGH

55. HMR_8140, EC 3.4.19.9
   H2O + heptaglutamyl-folate(DHF) -> glutamate + hexaglutamyl-folate(DHF)  (lysosome)
   Genes: GGH

56. HMR_8136, EC 3.4.19.9
   H2O + hexaglutamyl-folate(DHF) -> glutamate + pentaglutamyl-folate(DHF)  (lysosome)
   Genes: GGH

57. HMR_8130, EC 3.4.19.9
   4 H2O + pentaglutamyl-folate(DHF) -> dihydrofolate + 4 glutamate  (lysosome)
   Genes: GGH

58. HMR_8141, EC 3.4.19.9
   H2O + heptaglutamyl-folate(THF) -> glutamate + hexaglutamyl-folate(THF)  (extracellular)
   Genes: GGH

59. HMR_8137, EC 3.4.19.9
   H2O + hexaglutamyl-folate(THF) -> glutamate + pentaglutamyl-folate(THF)  (extracellular)
   Genes: GGH

60. HMR_8132, EC 3.4.19.9
   4 H2O + pentaglutamyl-folate(THF) -> 4 glutamate + THF  (extracellular)
   Genes: GGH

61. HMR_8142, EC 3.4.19.9
   H2O + heptaglutamyl-folate(THF) -> glutamate + hexaglutamyl-folate(THF)  (lysosome)
   Genes: GGH

62. HMR_8138, EC 3.4.19.9
   H2O + hexaglutamyl-folate(THF) -> glutamate + pentaglutamyl-folate(THF)  (lysosome)
   Genes: GGH

63. HMR_8133, EC 3.4.19.9
   4 H2O + pentaglutamyl-folate(THF) -> 4 glutamate + THF  (lysosome)
   Genes: GGH

64. HMR_8143, EC 6.3.3.2
   5-formyl-THF + ATP -> 5,10-methenyl-THF + ADP + Pi  (cytosol)
   Genes: MTHFS

65. HMR_8758, EC 1.5.1.6
   formate + NAD+ -> CO2 + NADH  (cytosol)
   Genes: ALDH1L2 or ALDH1L1

Subsystem: Folate metabolism